Cardiolipin Biosynthesis CL(i-12:0/i-17:0/a-21:0/i-15:0) (SMP0052759, PW053667)

Organism: Homo sapiens
Category: Disease

Summary
Cardiolipin (CL) is an important component of the inner mitochondrial membrane where it constitutes about 20% of the total lipid composition. It is essential for the optimal function of numerous enzymes that are involved in mitochondrial energy metabolism. (Wikipedia) Cardiolipin biosynthesis occurs mainly in the mitochondria, but there also exists an alternative synthesis route for CDP-diacylglycerol that takes place in the endoplasmic reticulum. This second route may supplement this pathway. All membrane-localized enzymes are coloured dark green in the image. First, dihydroxyacetone phosphate (or glycerone phosphate) from glycolysis is used by the cytosolic enzyme glycerol-3-phosphate dehydrogenase [NAD(+)] to synthesize sn-glycerol 3-phosphate. Second, the mitochondrial outer membrane enzyme glycerol-3-phosphate acyltransferase esterifies an acyl-group to the sn-1 position of sn-glycerol 3-phosphate to form 1-acyl-sn-glycerol 3-phosphate (lysophosphatidic acid or LPA). Third, the enzyme 1-acyl-sn-glycerol-3-phosphate acyltransferase converts LPA into phosphatidic acid (PA or 1,2-diacyl-sn-glycerol 3-phosphate) by esterifying an acyl-group to the sn-2 position of the glycerol backbone. PA is then transferred to the inner mitochondrial membrane to continue cardiolipin synthesis. Fourth, magnesium-dependent phosphatidate cytidylyltransferase catalyzes the conversion of PA into CDP-diacylglycerol. Fifth, CDP-diacylglycerol--glycerol-3-phosphate 3-phosphatidyltransferase synthesizes phosphatidylglycerophosphate (PGP). Sixth, phosphatidylglycerophosphatase and protein-tyrosine phosphatase dephosphorylates PGP to form phosphatidylglycerol (PG). Last, cardiolipin synthase catalyzes the synthesis of cardiolipin by transferring a phosphatidyl group from a second CDP-diacylglycerol to PG. It requires a divalent metal cation cofactor. Newly synthesized cardiolipins undergo remodeling, a process carried out by the enzyme tafazzin. A mutated tafazzin gene disrupts this post-synthetic remodeling and causes Barth syndrome (BTHS), an X-linked human disease (PMID: 16973164). BTHS patients seem to lack acyl specificity and consequently, many potential cardiolipin species can exist (PMID: 16226238).

Reactions
1. NADH + Dihydroxyacetone phosphate + Hydrogen Ion => NAD + Glycerol 3-phosphate; catalysed by Glycerol-3-phosphate dehydrogenase [NAD(+)], cytoplasmic (GPD1)
2. Isododecanoyl-CoA + Glycerol 3-phosphate => Coenzyme A + LPA(i-12:0/0:0); catalysed by Glycerol-3-phosphate acyltransferase 1, mitochondrial (GPAM)
3. LPA(i-12:0/0:0) + Isoheptadecanoyl-CoA => Coenzyme A + PA(i-12:0/i-17:0); catalysed by 1-acyl-sn-glycerol-3-phosphate acyltransferase epsilon (AGPAT5)
4. Cytidine triphosphate + PA(i-12:0/i-17:0) => CDP-DG(i-12:0/i-17:0) + Pyrophosphate; catalysed by Phosphatidate cytidylyltransferase 2 (CDS2); EC 2.7.7.41
5. CDP-DG(i-12:0/i-17:0) + Glycerol 3-phosphate => Cytidine monophosphate + PGP(i-12:0/i-17:0); catalysed by CDP-diacylglycerol--glycerol-3-phosphate 3-phosphatidyltransferase, mitochondrial (PGS1); EC 2.7.8.5
6. PGP(i-12:0/i-17:0) + Water => PG(i-12:0/i-17:0) + Phosphate; catalysed by Phosphatidylglycerophosphatase and protein-tyrosine phosphatase 1 (PTPMT1)
7. PG(i-12:0/i-17:0) + CDP-DG(a-21:0/i-15:0) => Cytidine monophosphate + CL(i-12:0/i-17:0/a-21:0/i-15:0); catalysed by Cardiolipin synthase (CRLS1)

Linked pathways
Glycolysis via Dihydroxyacetone phosphate

Proteins
Phosphatidate cytidylyltransferase 2 (CDS2, O95674); Cardiolipin synthase (CRLS1, Q9UJA2); CDP-diacylglycerol--glycerol-3-phosphate 3-phosphatidyltransferase, mitochondrial (PGS1, Q32NB8); Glycerol-3-phosphate acyltransferase 1, mitochondrial (GPAM, Q9HCL2); Glycerol-3-phosphate dehydrogenase [NAD(+)], cytoplasmic (GPD1, P21695); Phosphatidylglycerophosphatase and protein-tyrosine phosphatase 1 (PTPMT1, Q8WUK0); 1-acyl-sn-glycerol-3-phosphate acyltransferase epsilon (AGPAT5, Q9NUQ2)

Metabolites
CDP-DG(a-21:0/i-15:0); CDP-DG(i-12:0/i-17:0); CL(i-12:0/i-17:0/a-21:0/i-15:0); Coenzyme A; Cytidine monophosphate; Cytidine triphosphate; Dihydroxyacetone phosphate; Glycerol 3-phosphate; Hydrogen Ion; Isododecanoyl-CoA; Isoheptadecanoyl-CoA; LPA(i-12:0/0:0); NAD; NADH; PA(i-12:0/i-17:0); PG(i-12:0/i-17:0); PGP(i-12:0/i-17:0); Phosphate; Pyrophosphate; Water

References
PMID 16678169, PMID 21173190, PMID 22409430, PMID 18238778, PMID 16460752, PMID 24549054, PMID 7772607, PMID 14702039, PMID 17974005